Published model iRC1080: Citric Acid Cycle
Organism: an organism that the file does not name
6 reactions and 5 genes.
The model file names no subsystems; reactions are grouped by the subsystem or pathway that their identifiers have in BiGG, VMH, KEGG or MetaCyc, so a group may be only a fragment of its pathway.

1. citrate synthase (CS), EC 2.3.3.1, 2.3.3.16, 2.3.3.3
   Acetyl-CoA + H2O + Oxaloacetate -> Citrate + Coenzyme A + H+  (cytosol)

2. aconitate hydratase (ACONT), EC 4.2.1.3
   Citrate <-> Isocitrate  (cytosol)

3. citrate synthase, mitochondrial (CSm), EC 2.3.3.1, 2.3.3.16, 2.3.3.3
   Acetyl-CoA + H2O + Oxaloacetate -> Citrate + Coenzyme A + H+  (mitochondria)
   Genes: CRv4_Au5.s12.g3366.t1 [CRv4_Au5_DOT_s12_DOT_g3366_DOT_t1]

4. Aconitate hydratase, mitochondrial (ACONTm), EC 4.2.1.3
   Citrate <-> Isocitrate  (mitochondria)
   Genes: CRv4_Au5.s1.g1822.t1 [CRv4_Au5_DOT_s1_DOT_g1822_DOT_t1]

5. malate dehydrogenase, mitochondrial (MDHm), EC 1.1.1.299, 1.1.1.37
   H+ + Nicotinamide adenine dinucleotide - reduced + Oxaloacetate <-> L-Malate + Nicotinamide adenine dinucleotide  (mitochondria)
   Genes: CRv4_Au5.s2.g9718.t1 [CRv4_Au5_DOT_s2_DOT_g9718_DOT_t1]

6. fumarate hydratase (FUMm), EC 4.2.1.2
   Fumarate + H2O <-> L-Malate  (mitochondria)
   Genes: CRv4_Au5.s1.g1374.t1 [CRv4_Au5_DOT_s1_DOT_g1374_DOT_t1] or CRv4_Au5.s6.g12484.t1 [CRv4_Au5_DOT_s6_DOT_g12484_DOT_t1]